SRR9274897.asm1 (Gibbons-Lab/2021_microbiome_course_data): Secondary transporters
Organism: an organism or community that the file does not name
6 reactions and 6 genes.
The model file names no subsystems; reactions are grouped by the subsystem or pathway that their identifiers have in BiGG, VMH, KEGG or MetaCyc, so a group may be only a fragment of its pathway.

- 4-aminobenzoate-glutamate [extracellular space] + H+ [extracellular space] -> 4-aminobenzoate-glutamate [cytosol] + H+ [cytosol]. ABG4t2, encoded by k141_80_4.
- Calcium [cytosol] + Sodium [extracellular space] <-> Calcium [extracellular space] + Sodium [cytosol]. CAt6, encoded by k141_135_35. Rhea 29255, 29256; MetaNetX MNXR96460.
- Beta D-Galactose [extracellular space] + H+ [extracellular space] -> Beta D-Galactose [cytosol] + H+ [cytosol]. GALt2_3, no gene assigned.
- H+ [extracellular space] + Sodium [extracellular space] -> H+ [cytosol] + Sodium [cytosol]. NAt6, encoded by k141_122_76 or k141_37_34.
- H+ [extracellular space] + D-Sorbitol [extracellular space] -> H+ [cytosol] + D-Sorbitol [cytosol]. D sorbitol transport in via proton symport, encoded by k141_61_2. MetaNetX MNXR104291.
- Sodium [extracellular space] + Phosphate [extracellular space] -> Sodium [cytosol] + Phosphate [cytosol]. Major Facilitator(MFS) TCDB:2.A.1.14.6, encoded by k141_162_15. MetaNetX MNXR102849.

Genes: k141_80_4, k141_135_35, k141_122_76, k141_37_34, k141_61_2, k141_162_15